One subsystem of ArabidopsisCoreModel (emilpaulitz/PCM), a genome-scale metabolic model of Arabidopsis thaliana: 3 reactions and 8 genes.

reaction | equation | compartment | EC | gene rule | PMID
GCEA kinase | ATP + Glycerate => H+ + ADP + (R)-3-phosphoglycerate | chloroplast | 2.7.1.31 | AT1G80380 [At1g80380] | -
RuBisCO | O2 + Ribulose 1,5-bisphosphate + 3 rubisco carboxylation/oxygenation constraint => 2 H+ + (R)-3-phosphoglycerate + 2-Phosphoglycolate | chloroplast | 4.1.1.39 | (rbcL [AtCg00490] and RBCS1A [At1g67090]) or (rbcL [AtCg00490] and RBCS3B [At5g38410]) or (rbcL [AtCg00490] and RBCS2B [At5g38420]) or (rbcL [AtCg00490] and RBCS1B [At5g38430]) | -
2-phosphoglycolate phosphohydrolase | H2O + 2-Phosphoglycolate => Orthophosphate + Glycolate | chloroplast | 3.1.3.18 | PGLP1 [At5g36700] or AT5G36790 [At5g36790] | -

Genes: PGLP1, AT5G36790, AT1G80380, rbcL, RBCS1A, RBCS3B, RBCS2B, RBCS1B

Subsystem: photorespiration,MetaCyc:photorespiration III,MetaCyc:photorespiration I